One subsystem of Latilactobacillus_curvatus_ELA204092_testmultiplegenomes (TheMEMOLab/SalmonMicrobialGenomeAtlas_SMGA), a genome-scale metabolic model of Latilactobacillus curvatus: 7 reactions and 7 genes.

1. aspartase racemase, EC 5.1.1.13
   D-aspartate <=> L-aspartate  (cytosol)
   Genes: Latilactobacillus_curvatus_ELA204092__testmultiplegenomes.RAST.CDS.1078

2. Asparagine Synthase (Glutamine-Hydrolysing), EC 6.3.5.4
   L-aspartate + ATP + L-glutamine + H2O => AMP + L-asparagine + L-glutamate + H+ + Diphosphate  (cytosol)
   Genes: Latilactobacillus_curvatus_ELA204092__testmultiplegenomes.RAST.CDS.703

3. L-Asparagine Amidohydrolase / Cyanoamino Acid Metabolism / Nitrogen Metabolism Ec:3.5.1.1 Ec:3.5.1.38
   L-asparagine + H2O => L-aspartate + Ammonium  (cytosol)
   Genes: Latilactobacillus_curvatus_ELA204092__testmultiplegenomes.RAST.CDS.619

4. L-aspartate 4-carboxy-lyase (L-alanine-forming), EC 4.1.1.12
   L-aspartate + H+ <=> L-alanine + CO2  (cytosol)
   Genes: Latilactobacillus_curvatus_ELA204092__testmultiplegenomes.RAST.CDS.1076

5. Alanine Racemase, EC 5.1.1.1
   L-alanine <=> D-alanine  (cytosol)
   Genes: Latilactobacillus_curvatus_ELA204092__testmultiplegenomes.RAST.CDS.1413 or Latilactobacillus_curvatus_ELA204092__testmultiplegenomes.RAST.CDS.1078

6. D-alanine--D-alanine ligase (EC 6.3.2.4)
   2 D-alanine + ATP => ADP + D-Alanyl-D-alanine + H+ + phosphate  (cytosol)
   Genes: Latilactobacillus_curvatus_ELA204092__testmultiplegenomes.RAST.CDS.1003

7. Aspartate Transaminase, EC 2.6.1.1
   2-Oxoglutarate + L-aspartate <=> L-glutamate + Oxaloacetate  (cytosol)
   Genes: Latilactobacillus_curvatus_ELA204092__testmultiplegenomes.RAST.CDS.184

Genes: Latilactobacillus_curvatus_ELA204092__testmultiplegenomes.RAST.CDS.1003, Latilactobacillus_curvatus_ELA204092__testmultiplegenomes.RAST.CDS.1413, Latilactobacillus_curvatus_ELA204092__testmultiplegenomes.RAST.CDS.1078, Latilactobacillus_curvatus_ELA204092__testmultiplegenomes.RAST.CDS.703, Latilactobacillus_curvatus_ELA204092__testmultiplegenomes.RAST.CDS.1076, Latilactobacillus_curvatus_ELA204092__testmultiplegenomes.RAST.CDS.184, Latilactobacillus_curvatus_ELA204092__testmultiplegenomes.RAST.CDS.619

Subsystem: Alanine and aspartate metabolism